One subsystem of sazorense (SophiaSantos/DesignOptimizationMicrobialCommunities), a genome-scale metabolic model of an organism or community that the file does not name: 9 reactions.
The model file names no subsystems; reactions are grouped by the subsystem or pathway that their identifiers have in BiGG, VMH, KEGG or MetaCyc, so a group may be only a fragment of its pathway.

- D-Ribose 5-phosphate ⇌ D-Ribulose 5-phosphate in the cytoplasmic. D-Ribose 5-phosphate <=> D-Ribulose 5-phosphate, no gene assigned.
- D-Ribulose 5-phosphate + Formaldehyde ⇌ D-arabino-Hex-3-ulose 6-phosphate in the cytoplasmic. D-Ribulose 5-phosphate + Formaldehyde <=> D-arabino-Hex-3-ulose 6-phosphate, no gene assigned.
- D-arabino-Hex-3-ulose 6-phosphate ⇌ beta-D-Fructose 6-phosphate in the cytoplasmic. D-arabino-Hex-3-ulose 6-phosphate <=> beta-D-Fructose 6-phosphate, no gene assigned.
- D-Glyceraldehyde 3-phosphate + beta-D-Fructose 6-phosphate ⇌ D-Erythrose 4-phosphate + D-Xylulose 5-phosphate in the cytoplasmic. beta-D-Fructose 6-phosphate + D-Glyceraldehyde 3-phosphate <=> D-Erythrose 4-phosphate + D-Xylulose 5-phosphate, no gene assigned.
- D-Glyceraldehyde 3-phosphate + Sedoheptulose 7-phosphate ⇌ D-Erythrose 4-phosphate + D-Fructose 6-phosphate in the cytoplasmic. Sedoheptulose 7-phosphate + D-Glyceraldehyde 3-phosphate <=> D-Erythrose 4-phosphate + D-Fructose 6-phosphate, no gene assigned.
- D-Erythrose 4-phosphate + beta-D-Fructose 6-phosphate ⇌ D-Glyceraldehyde 3-phosphate + Sedoheptulose 7-phosphate in the cytoplasmic. D-Erythrose 4-phosphate + beta-D-Fructose 6-phosphate <=> Sedoheptulose 7-phosphate + D-Glyceraldehyde 3-phosphate, no gene assigned.
- D-Ribose 5-phosphate + D-Xylulose 5-phosphate ⇌ D-Glyceraldehyde 3-phosphate + Sedoheptulose 7-phosphate in the cytoplasmic. D-Ribose 5-phosphate + D-Xylulose 5-phosphate <=> Sedoheptulose 7-phosphate + D-Glyceraldehyde 3-phosphate, no gene assigned.
- D-Xylulose 5-phosphate ⇌ D-Ribulose 5-phosphate in the cytoplasmic. D-Xylulose 5-phosphate <=> D-Ribulose 5-phosphate, no gene assigned.
- D-Ribose 5-phosphate + ATP ⇌ AMP + 5-Phospho-alpha-D-ribose 1-diphosphate in the cytoplasmic. ATP + D-Ribose 5-phosphate <=> AMP + 5-Phospho-alpha-D-ribose 1-diphosphate, no gene assigned.

Subsystem: Pentose phosphate pathway